# Degradation of aromatic compounds - Rhodococcus sp. DN22
KEGG pathway rhoo01220
Organism: Rhodococcus sp. DN22 (Prokaryotes > Bacteria > Actinomycetota > Rhodococcus)
Genes are placed on KEGG's reference pathway by orthology. The organism may not use every step.
Only part of this genome's gene assignments is listed here.
Class: Pathway map

Microorganisms are known to be capable of degrading diverse chemical substances including man-made chemicals in the environment that are mostly aromatic compounds. This diagram illustrates combination patterns of reaction modules for biodegradation of aromatic compounds, consisting of three main types of ring dihydroxylation modules, followed by meta- or ortho-cleavage modules, together with an optional preprocessing module for converting methyl group to carboxyl group on the aromatic ring.

Catechol ortho-cleavage, catechol => 3-oxoadipate (module M00568, complete in this genome):
1. Catechol => cis,cis-Muconate. Catechol + Oxygen <=> cis,cis-Muconate (R00817, EC 1.13.11.1). Catalysed by catechol 1,2-dioxygenase: catA (RA302_26390).
2. cis,cis-Muconate <=> (S)-5-Oxo-2,5-dihydrofuran-2-acetate (R06989, EC 5.5.1.1). Catalysed by muconate cycloisomerase: RA302_26385.
3. (S)-5-Oxo-2,5-dihydrofuran-2-acetate <=> 2-Oxo-2,3-dihydrofuran-5-acetate (R06990, EC 5.3.3.4). Catalysed by muconolactone D-isomerase: catC (RA302_26380).
4. 2-Oxo-2,3-dihydrofuran-5-acetate => 3-Oxoadipate. 2-Oxo-2,3-dihydrofuran-5-acetate + H2O <=> 3-Oxoadipate (R02991, EC 3.1.1.24). Catalysed by 3-oxoadipate enol-lactonase / 4-carboxymuconolactone decarboxylase: pcaD (RA302_25710).

Further reactions:
  2-Hydroxymuconate semialdehyde => 2-Hydroxymuconate. 2-Hydroxymuconate semialdehyde + NAD+ + H2O <=> 2-Hydroxymuconate + NADH + H+ (R02762, EC 1.2.1.85). Catalysed by aminomuconate-semialdehyde/2-hydroxymuconate-6-semialdehyde dehydrogenase: RA302_02490.
  gamma-Oxalocrotonate => 2-Hydroxy-2,4-pentadienoate. gamma-Oxalocrotonate <=> 2-Hydroxy-2,4-pentadienoate + CO2 (R02602, EC 4.1.1.77). Catalysed by 2-oxo-3-hexenedioate decarboxylase: RA302_02495.
  2-Hydroxy-2,4-pentadienoate => 4-Hydroxy-2-oxopentanoate. 2-Hydroxy-2,4-pentadienoate + H2O <=> 4-Hydroxy-2-oxopentanoate (R02601, EC 4.2.1.80). Catalysed by 2-keto-4-pentenoate hydratase: RA302_03950, RA302_28185.
  4-Hydroxy-2-oxopentanoate => Pyruvate + Acetaldehyde. Acetaldehyde + Pyruvate <=> 4-Hydroxy-2-oxopentanoate (R00750, EC 4.1.3.39). Catalysed by 4-hydroxy 2-oxovalerate aldolase: dmpG (RA302_03960), dmpG (RA302_28195).
  2-Hydroxy-5-methyl-cis,cis-muconic semialdehyde => 2-Hydroxy-5-methyl-cis,cis-muconate. 2-Hydroxy-5-methyl-cis,cis-muconic semialdehyde + NAD+ + H2O <=> 2-Hydroxy-5-methyl-cis,cis-muconate + NADH + H+ (R05353, EC 1.2.1.85). Catalysed by aminomuconate-semialdehyde/2-hydroxymuconate-6-semialdehyde dehydrogenase: RA302_02490.
  2-Oxo-5-methyl-cis-muconate => 2-Hydroxy-cis-hex-2,4-dienoate. 2-Oxo-5-methyl-cis-muconate <=> 2-Hydroxy-cis-hex-2,4-dienoate + CO2 (R05374, EC 4.1.1.77). Catalysed by 2-oxo-3-hexenedioate decarboxylase: RA302_02495.
  4-Methylcatechol => 3-Methyl-cis,cis-hexadienedioate. 4-Methylcatechol + Oxygen <=> 3-Methyl-cis,cis-hexadienedioate (R05299, EC 1.13.11.1). Catalysed by catechol 1,2-dioxygenase: catA.
  3-Methyl-cis,cis-hexadienedioate <=> 3-Methylmuconolactone (R09229, EC 5.5.1.1). Catalysed by muconate cycloisomerase: RA302_26385.
  3,4-Dihydroxybenzoate => 3-Carboxy-cis,cis-muconate. 3,4-Dihydroxybenzoate + Oxygen <=> 3-Carboxy-cis,cis-muconate (R01631, EC 1.13.11.3). Catalysed by protocatechuate 3,4-dioxygenase, alpha subunit: pcaG (RA302_25700); protocatechuate 3,4-dioxygenase, beta subunit: pcaH (RA302_25695).
  3-Carboxy-cis,cis-muconate => 2-Carboxy-2,5-dihydro-5-oxofuran-2-acetate. 2-Carboxy-2,5-dihydro-5-oxofuran-2-acetate <=> 3-Carboxy-cis,cis-muconate (R03307, EC 5.5.1.2). Catalysed by 3-carboxy-cis,cis-muconate cycloisomerase: pcaB (RA302_25705).
  2-Carboxy-2,5-dihydro-5-oxofuran-2-acetate => 2-Oxo-2,3-dihydrofuran-5-acetate. 2-Carboxy-2,5-dihydro-5-oxofuran-2-acetate <=> 2-Oxo-2,3-dihydrofuran-5-acetate + CO2 (R03470, EC 4.1.1.44). Catalysed by 3-oxoadipate enol-lactonase / 4-carboxymuconolactone decarboxylase: pcaD.
  2-Chloromaleylacetate => 2-Maleylacetate. 2-Chloromaleylacetate + NADH <=> 2-Maleylacetate + NAD+ + Cl- (R05355, EC 1.3.1.32). Catalysed by maleylacetate reductase: RA302_04230.
  Phenanthrene-3,4-diol => 2-Hydroxy-2H-benzo[h]chromene-2-carboxylate. Phenanthrene-3,4-diol + Oxygen <=> 2-Hydroxy-2H-benzo[h]chromene-2-carboxylate (R05650, EC 1.13.11.-). Catalysed by extradiol dioxygenase: RA302_01130.
  2-Bromomaleylacetate => 2-Maleylacetate. 2-Bromomaleylacetate + NADH + H+ <=> 2-Maleylacetate + NAD+ + Bromide (R07781, EC 1.3.1.32). Catalysed by maleylacetate reductase: RA302_04230.

Modules complete in this genome:
  Catechol ortho-cleavage, catechol => 3-oxoadipate (M00568)
